Pathway: Metabolic pathways - Bombus terrestris (buff-tailed bumblebee) (part 9 of 9)
KEGG pathway bter01100
Organism: Bombus terrestris (buff-tailed bumblebee) (Eukaryotes > Animals > Insects > Hymenoptera)
Projected from a reference pathway through KEGG orthologs, so not all of it need apply to this organism.

## Further reactions
* Protein N6-methyl-L-lysine <=> Protein N6,N6-dimethyl-L-lysine. S-Adenosyl-L-methionine + Protein N6-methyl-L-lysine <=> S-Adenosyl-L-homocysteine + Protein N6,N6-dimethyl-L-lysine (R04866, EC 2.1.1.354, 2.1.1.355, 2.1.1.356, 2.1.1.357, 2.1.1.359, 2.1.1.360, 2.1.1.362, 2.1.1.60). Catalysed by [histone H3]-lysine4 N-trimethyltransferase ASH1L: ash1; [histone H3]-lysine4 N-trimethyltransferase MLL1: trx; [histone H3]-lysine4 N-trimethyltransferase MLL3: 100646364; [histone H3]-lysine4 N-trimethyltransferase MLL5: upSET; [histone H3]-lysine9 N-trimethyltransferase SUV39H: Su(var)3-9; [histone H3]-lysine9 N-trimethyltransferase EHMT: G9a; [histone H3]-lysine4 N-trimethyltransferase SETD1: Set1; [histone H3]-lysine36 N-trimethyltransferase: Set2; [histone H3]-lysine36 N-dimethyltransferase NSD2: NSD; [histone H3]-lysine4/36 N-trimethyltransferase SMYD: Smyd3; [histone H3]-lysine79 N-trimethyltransferase: gpp; [histone H4]-N-methyl-L-lysine20 N-methyltransferase: Hmt4-20 (100644080); [histone H3]-lysine27 N-trimethyltransferase EZH2: E(z); [histone H3]-lysine36 N-dimethyltransferase SETMAR: 100642822, 100643865, 100650396, 105666228; calmodulin-lysine N-methyltransferase: 100645442.
* Protein N6,N6-dimethyl-L-lysine <=> Protein N6,N6,N6-trimethyl-L-lysine. S-Adenosyl-L-methionine + Protein N6,N6-dimethyl-L-lysine <=> S-Adenosyl-L-homocysteine + Protein N6,N6,N6-trimethyl-L-lysine (R04867, EC 2.1.1.354, 2.1.1.355, 2.1.1.356, 2.1.1.359, 2.1.1.360, 2.1.1.366, 2.1.1.60). Catalysed by [histone H3]-lysine4 N-trimethyltransferase ASH1L: ash1; [histone H3]-lysine4 N-trimethyltransferase MLL1: trx; [histone H3]-lysine4 N-trimethyltransferase MLL3: 100646364; [histone H3]-lysine4 N-trimethyltransferase MLL5: upSET; [histone H3]-lysine9 N-trimethyltransferase SUV39H: Su(var)3-9; [histone H3]-lysine9 N-trimethyltransferase EHMT: G9a; [histone H3]-N6,N6-dimethyl-lysine9 N-methyltransferase: egg (100647514); [histone H3]-lysine4 N-trimethyltransferase SETD1: Set1; [histone H3]-lysine36 N-trimethyltransferase: Set2; [histone H3]-lysine36 N-dimethyltransferase NSD2: NSD; [histone H3]-lysine4/36 N-trimethyltransferase SMYD: Smyd3; [histone H3]-lysine79 N-trimethyltransferase: gpp; [histone H3]-lysine27 N-trimethyltransferase EZH2: E(z); calmodulin-lysine N-methyltransferase: 100645442.
* Glutaminyl-tRNA <=> L-Glutamyl-tRNA(Gln). Glutaminyl-tRNA + L-Glutamate + Orthophosphate + ADP <=> L-Glutamyl-tRNA(Gln) + L-Glutamine + ATP + H2O (R03905, EC 6.3.5.7). Catalysed by aspartyl-tRNA(Asn)/glutamyl-tRNA(Gln) amidotransferase subunit A: GatA (100652017); aspartyl-tRNA(Asn)/glutamyl-tRNA(Gln) amidotransferase subunit B: GatB (100647099); aspartyl-tRNA(Asn)/glutamyl-tRNA(Gln) amidotransferase subunit C: GatC (105666182).
* 3-Hydroxyisovaleryl-CoA <=> 3-Methylcrotonyl-CoA. 3-Hydroxyisovaleryl-CoA <=> 3-Methylcrotonyl-CoA + H2O (R04137, EC 4.2.1.17). Catalysed by enoyl-CoA hydratase: Echs1; enoyl-CoA hydratase / long-chain 3-hydroxyacyl-CoA dehydrogenase: Mtpalpha.
* 2-Acyl-1-alkyl-sn-glycero-3-phosphate <=> 1-Alkyl-2-acylglycerol. 2-Acyl-1-alkyl-sn-glycero-3-phosphate + H2O <=> 1-Alkyl-2-acylglycerol + Orthophosphate (R04162, EC 3.1.3.4). Catalysed by phospholipid phosphatase: wun, 100651425.
* Globoside <=> alpha-D-Galactosyl-(1->4)-beta-D-galactosyl-(1->4)-beta-D-glucosyl-(1<->1)-ceramide. alpha-D-Galactosyl-(1->4)-beta-D-galactosyl-(1->4)-beta-D-glucosyl-(1<->1)-ceramide + N-Acetyl-D-galactosamine <=> Globoside + H2O (R04184, EC 3.2.1.52). Catalysed by hexosaminidase: Hexo1, 100649144.
* (2S,3S)-3-Hydroxy-2-methylbutanoyl-CoA <=> 2-Methylacetoacetyl-CoA. (2S,3S)-3-Hydroxy-2-methylbutanoyl-CoA + NAD+ <=> 2-Methylacetoacetyl-CoA + NADH + H+ (R04203, EC 1.1.1.178, 1.1.1.35). Catalysed by 3-hydroxyacyl-CoA dehydrogenase / 3-hydroxy-2-methylbutyryl-CoA dehydrogenase: 100642257, scu (100652075), 100652169.
* (2S,3S)-3-Hydroxy-2-methylbutanoyl-CoA <=> 2-Methylbut-2-enoyl-CoA. (2S,3S)-3-Hydroxy-2-methylbutanoyl-CoA <=> 2-Methylbut-2-enoyl-CoA + H2O (R04204, EC 4.2.1.17). Catalysed by enoyl-CoA hydratase: Echs1; enoyl-CoA hydratase / long-chain 3-hydroxyacyl-CoA dehydrogenase: Mtpalpha.
* 2-Methylbut-2-enoyl-CoA <=> (S)-2-Methylbutanoyl-CoA. (S)-2-Methylbutanoyl-CoA + Acceptor <=> 2-Methylbut-2-enoyl-CoA + Reduced acceptor (R03172, EC 1.3.8.1, 1.3.8.5, 1.3.8.7). Catalysed by butyryl-CoA dehydrogenase: Arc42; acyl-CoA dehydrogenase: Mcad; short-chain 2-methylacyl-CoA dehydrogenase: 100649947.
* 2-Aminoethylphosphonate <=> CMP-2-aminoethylphosphonate. CTP + 2-Aminoethylphosphonate <=> Diphosphate + CMP-2-aminoethylphosphonate (R04247, EC 2.7.7.14). Catalysed by ethanolamine-phosphate cytidylyltransferase: Pect.
* CMP-2-aminoethylphosphonate <=> Diacylglyceryl-2-aminoethylphosphonate. CMP-2-aminoethylphosphonate + 1,2-Diacyl-sn-glycerol <=> CMP + Diacylglyceryl-2-aminoethylphosphonate (R04920, EC 2.7.8.1). Catalysed by ethanolaminephosphotransferase: 100643553; choline/ethanolamine phosphotransferase: bbc.
* O-1-Alk-1-enyl-2-acyl-sn-glycero-3-phosphoethanolamine <=> 1-Alkyl-2-acylglycerophosphoethanolamine. 1-Alkyl-2-acylglycerophosphoethanolamine + 2 Ferrocytochrome b5 + Oxygen + 2 H+ <=> O-1-Alk-1-enyl-2-acyl-sn-glycero-3-phosphoethanolamine + 2 Ferricytochrome b5 + 2 H2O (R04571, EC 1.14.19.77). Catalysed by plasmanylethanolamine desaturase: Kua (100651925).
* O-1-Alk-1-enyl-2-acyl-sn-glycero-3-phosphoethanolamine <=> 1-Alkenyl-2-acylglycerol. O-1-Alk-1-enyl-2-acyl-sn-glycero-3-phosphoethanolamine + CMP <=> 1-Alkenyl-2-acylglycerol + CDP-ethanolamine (R07384, EC 2.7.8.1). Catalysed by ethanolaminephosphotransferase: 100643553; choline/ethanolamine phosphotransferase: bbc.
* O-1-Alk-1-enyl-2-acyl-sn-glycero-3-phosphoethanolamine <=> 2-Acyl-1-(1-alkenyl)-sn-glycero-3-phosphate. O-1-Alk-1-enyl-2-acyl-sn-glycero-3-phosphoethanolamine + H2O <=> 2-Acyl-1-(1-alkenyl)-sn-glycero-3-phosphate + Ethanolamine (R07385, EC 3.1.4.4). Catalysed by phospholipase D1/2: Pld; phospholipase D3/4: 100647172.
* Phosphatidylinositol-3,4,5-trisphosphate <=> 1-Phosphatidyl-D-myo-inositol 4,5-bisphosphate. Phosphatidylinositol-3,4,5-trisphosphate + H2O <=> 1-Phosphatidyl-D-myo-inositol 4,5-bisphosphate + Orthophosphate (R04513, EC 3.1.3.67). Catalysed by phosphatidylinositol-3,4,5-trisphosphate 3-phosphatase and dual-specificity protein phosphatase PTEN: Pten.
* Phosphatidylinositol-3,4,5-trisphosphate <=> 1-Phosphatidyl-D-myo-inositol 4,5-bisphosphate. ATP + 1-Phosphatidyl-D-myo-inositol 4,5-bisphosphate <=> ADP + Phosphatidylinositol-3,4,5-trisphosphate (R04545, EC 2.7.1.153). Catalysed by phosphatidylinositol-4,5-bisphosphate 3-kinase catalytic subunit alpha/beta/delta: Pi3K92E (100646352).
* D-Galactosyl-N-acetyl-D-galactosaminyl-(N-acetylneuraminyl)-D-galactosyl-D-glucosylceramide <=> N-Acetyl-D-galactosaminyl-(N-acetylneuraminyl)-D-galactosyl-D-glucosylceramide. D-Galactosyl-N-acetyl-D-galactosaminyl-(N-acetylneuraminyl)-D-galactosyl-D-glucosylceramide + H2O <=> N-Acetyl-D-galactosaminyl-(N-acetylneuraminyl)-D-galactosyl-D-glucosylceramide + D-Galactose (R04633, EC 3.2.1.23). Catalysed by beta-galactosidase: 100651050.
* N-Acetyl-D-galactosaminyl-(N-acetylneuraminyl)-D-galactosyl-D-glucosylceramide <=> GM3. N-Acetyl-D-galactosaminyl-(N-acetylneuraminyl)-D-galactosyl-D-glucosylceramide + H2O <=> GM3 + N-Acetyl-D-galactosamine (R04586, EC 3.2.1.52). Catalysed by hexosaminidase: Hexo1, 100649144.
* 5-Hydroxyindoleacetaldehyde <=> 5-Hydroxyindoleacetate. 5-Hydroxyindoleacetaldehyde + NAD+ + H2O <=> 5-Hydroxyindoleacetate + H+ + NADH (R04903, EC 1.2.1.3). Catalysed by aldehyde dehydrogenase (NAD+): Aldh, Aldh-III, 100648346; aldehyde dehydrogenase family 7 member A1: Aldh7A1.
* 5-Hydroxykynurenamine <=> 4,6-Dihydroxyquinoline. 5-Hydroxykynurenamine + H2O + Oxygen <=> 4,6-Dihydroxyquinoline + Ammonia + Hydrogen peroxide + H2O (R04908, EC 1.4.3.4). Catalysed by monoamine oxidase: 105666363.
* 5-Hydroxykynurenamine <=> 5-Hydroxykynurenine. 5-Hydroxykynurenamine + CO2 <=> 5-Hydroxykynurenine (R04909, EC 4.1.1.28). Catalysed by aromatic-L-amino-acid/L-tryptophan decarboxylase: 100648451, Ddc.
* Se-Methyl-L-selenocysteine <=> Methaneselenol. Se-Methyl-L-selenocysteine + H2O <=> Pyruvate + Ammonia + Methaneselenol (R09366, EC 4.4.1.1, 4.4.1.13). Catalysed by kynurenine---oxoglutarate transaminase / cysteine-S-conjugate beta-lyase / glutamine---phenylpyruvate transaminase: Kyat; cystathionine gamma-lyase: Cth.
* L-Selenocystathionine <=> Selenohomocysteine. L-Selenocystathionine + H2O <=> Selenohomocysteine + Ammonia + Pyruvate (R04941, EC 4.4.1.13). Catalysed by kynurenine---oxoglutarate transaminase / cysteine-S-conjugate beta-lyase / glutamine---phenylpyruvate transaminase: Kyat.
* L-Selenomethionine <=> Methaneselenol. L-Selenomethionine + H2O <=> Methaneselenol + Ammonia + 2-Oxobutanoate (R04770, EC 4.4.1.1). Catalysed by cystathionine gamma-lyase: Cth.
* L-Selenomethionine <=> Selenomethionyl-tRNA(Met). ATP + L-Selenomethionine + tRNA(Met) <=> AMP + Diphosphate + Selenomethionyl-tRNA(Met) (R04773, EC 6.1.1.10). Catalysed by methionyl-tRNA synthetase: MetRS (100647379), MetRS-m (100652212).
* D-Urobilinogen <=> Bilirubin beta-diglucuronide. Bilirubin beta-diglucuronide + 2 H2O + 3 Reduced acceptor <=> D-Urobilinogen + 2 D-Glucuronate + 3 Acceptor (R04979, EC 3.2.1.31). Catalysed by beta-glucuronidase: 100649299.
* GA1 <=> GA2. GA1 + H2O <=> GA2 + D-Galactose (R05112, EC 3.2.1.23). Catalysed by beta-galactosidase: 100651050.
* GA2 <=> Lactosylceramide. GA2 + H2O <=> Lactosylceramide + N-Acetyl-D-galactosamine (R03492, EC 3.2.1.52). Catalysed by hexosaminidase: Hexo1, 100649144.
* trans-3-Chloroacrylic acid <=> trans-3-Chloroallyl aldehyde. trans-3-Chloroallyl aldehyde + H2O <=> trans-3-Chloroacrylic acid + 2 H+ (R05237, EC 1.2.1.3). Catalysed by aldehyde dehydrogenase (NAD+): Aldh, Aldh-III, 100648346.
* trans-3-Chloroallyl aldehyde <=> trans-3-Chloro-2-propene-1-ol. trans-3-Chloro-2-propene-1-ol + NAD+ <=> trans-3-Chloroallyl aldehyde + NADH + H+ (R05233, EC 1.1.1.1). Catalysed by S-(hydroxymethyl)glutathione dehydrogenase / alcohol dehydrogenase: Fdh.
* cis-3-Chloroacrylic acid <=> cis-3-Chloroallyl aldehyde. cis-3-Chloroallyl aldehyde + H2O <=> cis-3-Chloroacrylic acid + 2 H+ (R05238, EC 1.2.1.3). Catalysed by aldehyde dehydrogenase (NAD+): Aldh, Aldh-III, 100648346.
* cis-3-Chloroallyl aldehyde <=> cis-3-Chloro-2-propene-1-ol. cis-3-Chloro-2-propene-1-ol + NAD+ <=> cis-3-Chloroallyl aldehyde + NADH + H+ (R05234, EC 1.1.1.1). Catalysed by S-(hydroxymethyl)glutathione dehydrogenase / alcohol dehydrogenase: Fdh.
* Chloroacetic acid <=> Chloroacetaldehyde. Chloroacetaldehyde + NAD+ + H2O <=> Chloroacetic acid + NADH + H+ (R05286, EC 1.2.1.3). Catalysed by aldehyde dehydrogenase (NAD+): Aldh, Aldh-III, 100648346.
* Reduced riboflavin <=> Riboflavin. Reduced riboflavin + NADP+ <=> Riboflavin + NADPH + H+ (R05707, EC 1.5.1.30). Catalysed by biliverdin reductase / flavin reductase: 100646178.
* 1-Phosphatidyl-1D-myo-inositol 3,5-bisphosphate <=> 1-Phosphatidyl-1D-myo-inositol 3-phosphate. ATP + 1-Phosphatidyl-1D-myo-inositol 3-phosphate <=> ADP + 1-Phosphatidyl-1D-myo-inositol 3,5-bisphosphate (R05802, EC 2.7.1.150). Catalysed by 1-phosphatidylinositol-3-phosphate 5-kinase: fab1 (100643432).
* Forssman antigen <=> Globoside. H2O + Forssman antigen <=> N-Acetyl-D-galactosamine + Globoside (R05966, EC 3.2.1.49). Catalysed by alpha-N-acetylgalactosaminidase: 100650051.
* Globo-H <=> Galactosylgloboside. GDP-L-fucose + Galactosylgloboside <=> GDP + Globo-H (R05968, EC 2.4.1.69). Catalysed by galactoside 2-L-fucosyltransferase 1/2: 100642421.
* L-Allothreonine <=> Glycine. L-Allothreonine <=> Glycine + Acetaldehyde (R06171, EC 4.1.2.48). Catalysed by threonine aldolase: 100648853, 110119151.
* Gal-TypeIIA glycolipid <=> Type IIIH glycolipid. GDP-L-fucose + Gal-TypeIIA glycolipid <=> GDP + Type IIIH glycolipid (R06031, EC 2.4.1.69). Catalysed by galactoside 2-L-fucosyltransferase 1/2: 100642421.
* 15(S)-HPETE <=> (15S)-15-Hydroxy-5,8,11-cis-13-trans-eicosatetraenoate. 2 Glutathione + 15(S)-HPETE <=> Glutathione disulfide + (15S)-15-Hydroxy-5,8,11-cis-13-trans-eicosatetraenoate + H2O (R07035, EC 1.11.1.12). Catalysed by phospholipid-hydroperoxide glutathione peroxidase: 100648859.
* 1-(1-Alkenyl)-sn-glycero-3-phosphoethanolamine <=> O-1-Alk-1-enyl-2-acyl-sn-glycero-3-phosphoethanolamine. O-1-Alk-1-enyl-2-acyl-sn-glycero-3-phosphoethanolamine + H2O <=> 1-(1-Alkenyl)-sn-glycero-3-phosphoethanolamine + Carboxylate (R07379, EC 3.1.1.4). Catalysed by secretory phospholipase A2: GXIVsPLA2, 100642516, 100643815, 100644538, 100648647, 100651730, 105666000, Pla2; phospholipase B1, membrane-associated: 100646587; calcium-independent phospholipase A2: iPLA2-VIA.
* 1-(1-Alkenyl)-sn-glycero-3-phosphoethanolamine <=> 1-(1-Alkenyl)-sn-glycero-3-phosphate. 1-(1-Alkenyl)-sn-glycero-3-phosphoethanolamine + H2O <=> 1-(1-Alkenyl)-sn-glycero-3-phosphate + Ethanolamine (R07388, EC 3.1.4.39). Catalysed by lysophospholipase D: 100645282.
* 9-cis-Retinol <=> 9-cis-Retinal. 9-cis-Retinol + NADP+ <=> 9-cis-Retinal + NADPH + H+ (R08383, EC 1.1.1.-). Catalysed by dehydrogenase/reductase SDR family member 4: 100645292; retinol dehydrogenase 12: 100645279, 100650146.
* N-Acetyl-D-galactosamine <=> N-Acetyl-alpha-D-galactosamine 1-phosphate. N-Acetyl-D-galactosamine + ATP <=> N-Acetyl-alpha-D-galactosamine 1-phosphate + ADP (R08967, EC 2.7.1.157). Catalysed by N-acetylgalactosamine kinase: Galk (100648022).
* FADH2 <=> FAD. FAD + NADPH + H+ <=> FADH2 + NADP+ (R09520, EC 1.5.1.30). Catalysed by biliverdin reductase / flavin reductase: 100646178.
* Phosphatidylinositol-3,4,5-trisphosphate <=> 1-Phosphatidyl-1D-myo-inositol 3,4-bisphosphate. Phosphatidylinositol-3,4,5-trisphosphate + H2O <=> 1-Phosphatidyl-1D-myo-inositol 3,4-bisphosphate + Orthophosphate (R09827, EC 3.1.3.36). Catalysed by inositol polyphosphate 5-phosphatase INPP5B/F: Ocrl; inositol polyphosphate 5-phosphatase INPP5E: INPP5E; synaptojanin: Synj.
* Leukotriene C4 <=> Leukotriene D4. Leukotriene C4 + H2O <=> Leukotriene D4 + L-Glutamate (R09875, EC 3.4.19.14). Catalysed by gamma-glutamyltranspeptidase / glutathione hydrolase / leukotriene-C4 hydrolase: 100642632, 100650075.
* 1D-chiro-Inositol <=> 1-Keto-D-chiro-inositol. 1D-chiro-Inositol + NAD+ <=> 1-Keto-D-chiro-inositol + NADH + H+ (R09951, EC 1.1.1.369). Catalysed by myo-inositol 2-dehydrogenase / D-chiro-inositol 1-dehydrogenase: 100644470.
* 2,3-Epoxymenaquinone <=> Menaquinol. 2,3-Epoxymenaquinone + Gla protein + H2O <=> Menaquinol + Gla protein precursor + CO2 + Oxygen (R09991, EC 4.1.1.90). Catalysed by vitamin K-dependent gamma-carboxylase: GC.
* 2,3-Epoxymenaquinone <=> Menaquinone. 2,3-Epoxymenaquinone + Dithiothreitol <=> Menaquinone + Oxidized dithiothreitol + H2O (R09992, EC 1.17.4.4). Catalysed by vitamin-K-epoxide reductase (warfarin-sensitive): Vkor.
* Very-long-chain (3R)-3-hydroxyacyl-CoA <=> Very-long-chain 3-oxoacyl-CoA. Very-long-chain (3R)-3-hydroxyacyl-CoA + NADP+ <=> Very-long-chain 3-oxoacyl-CoA + NADPH + H+ (R10826, EC 1.1.1.330). Catalysed by 17beta-estradiol 17-dehydrogenase / very-long-chain 3-oxoacyl-CoA reductase: 100642272, 100648749.
* Very-long-chain (3R)-3-hydroxyacyl-CoA <=> Very-long-chain trans-2,3-dehydroacyl-CoA. Very-long-chain (3R)-3-hydroxyacyl-CoA <=> Very-long-chain trans-2,3-dehydroacyl-CoA + H2O (R10827, EC 4.2.1.134). Catalysed by very-long-chain (3R)-3-hydroxyacyl-CoA dehydratase: Hacd2 (100642777), Hacd1 (100645881).
* 1-Phosphatidyl-1D-myo-inositol 3,5-bisphosphate <=> 1-Phosphatidyl-1D-myo-inositol 5-phosphate. 1-Phosphatidyl-1D-myo-inositol 3,5-bisphosphate + H2O <=> 1-Phosphatidyl-1D-myo-inositol 5-phosphate + Orthophosphate (R10928, EC 3.1.3.95). Catalysed by myotubularin-related protein 1/2: mtm (100645314); myotubularin-related protein 3/4: 100642665; myotubularin-related protein 6/7/8: Mtmr6 (100643350); myotubularin-related protein 14: EDTP (100642640).
* 1-Phosphatidyl-1D-myo-inositol 5-phosphate <=> 1-Phosphatidyl-D-myo-inositol 4,5-bisphosphate. ATP + 1-Phosphatidyl-1D-myo-inositol 5-phosphate <=> ADP + 1-Phosphatidyl-D-myo-inositol 4,5-bisphosphate (R05803, EC 2.7.1.149). Catalysed by 1-phosphatidylinositol-5-phosphate 4-kinase: PIP4K (100646925).
* (S)-2-Aminobutanoate <=> 2-Oxobutanoate. (S)-2-Aminobutanoate + 2-Oxoglutarate <=> 2-Oxobutanoate + L-Glutamate (R10991, EC 2.6.1.42). Catalysed by branched-chain amino acid aminotransferase: Bcat.
* (S)-2-Aminobutanoate <=> 2-Oxobutanoate. L-Alanine + 2-Oxobutanoate <=> Pyruvate + (S)-2-Aminobutanoate (R10992, EC 2.6.1.44). Catalysed by alanine-glyoxylate transaminase / (R)-3-amino-2-methylpropionate-pyruvate transaminase: 100645336.
* (S)-2-Aminobutanoate <=> gamma-L-Glutamyl-L-2-aminobutyrate. ATP + L-Glutamate + (S)-2-Aminobutanoate <=> ADP + Orthophosphate + gamma-L-Glutamyl-L-2-aminobutyrate (R10993, EC 6.3.2.2). Catalysed by glutamate---cysteine ligase catalytic subunit: Gclc; glutamate---cysteine ligase regulatory subunit: Gclm.
* gamma-L-Glutamyl-L-2-aminobutyrate <=> Ophthalmate. ATP + gamma-L-Glutamyl-L-2-aminobutyrate + Glycine <=> ADP + Orthophosphate + Ophthalmate (R10994, EC 6.3.2.3). Catalysed by glutathione synthase: 100649618, 100650384.
* 1-Phosphatidyl-1D-myo-inositol 3,5-bisphosphate <=> 1-Phosphatidyl-1D-myo-inositol 3-phosphate. 1-Phosphatidyl-1D-myo-inositol 3,5-bisphosphate + H2O <=> 1-Phosphatidyl-1D-myo-inositol 3-phosphate + Orthophosphate (R12124, EC 3.1.3.-). Catalysed by phosphatidylinositol 3,5-bisphosphate 5-phosphatase: FIG4 (100643388).
* Polyprenol <=> Dolichol. Dolichol + NADP+ <=> Polyprenol + NADPH + H+ (R12299, EC 1.3.1.94). Catalysed by 3-oxo-5-alpha-steroid 4-dehydrogenase 3 / polyprenol reductase: 100647495.
* Dolichol <=> Dolichyl phosphate. CTP + Dolichol <=> CDP + Dolichyl phosphate (R01018, EC 2.7.1.108). Catalysed by dolichol kinase: Dolk (100643573).
* Dolichal <=> ditrans,polycis-Polyprenal. Dolichal + NADP+ <=> ditrans,polycis-Polyprenal + NADPH + H+ (R13444, EC 1.3.1.94). Catalysed by 3-oxo-5-alpha-steroid 4-dehydrogenase 3 / polyprenol reductase: 100647495.
* C22972 <=> C22966 + Hexadecanoic acid. C22972 + H2O <=> C22966 + Hexadecanoic acid (R12687, EC 3.-.-.-). Catalysed by GPI inositol-deacylase: PGAP1.
* C22966 <=> C22967. C22966 + H2O <=> C22967 + Unsaturated fatty acid (R13395, EC 3.1.1.-). Catalysed by post-GPI attachment to proteins factor 3: PGAP3.
* Acyl-[acyl-carrier protein] + Malonyl-[acyl-carrier protein] <=> 3-Oxoacyl-[acyl-carrier protein] + CO2 + Acyl-carrier protein (R02768, EC 2.3.1.179). Catalysed by 3-oxoacyl-[acyl-carrier-protein] synthase II: 100651277.

## Other genes on the map
* RFeSP (100644605): cytochrome b-c1 complex subunit Rieske, mitochondrial isoform X2 [K00411; EC 7.1.1.8]
* 100647717: cytochrome b-c1 complex subunit Rieske, mitochondrial [K00411; EC 7.1.1.8]
* Cyt-c1 (100643538): cytochrome c1, heme protein, mitochondrial [K00413]
* 110119657: cytochrome c1-2, heme protein, mitochondrial-like isoform X1 [K00413]
* UQCR-C2 (100646316): cytochrome b-c1 complex subunit 2, mitochondrial [K00415]
* UQCR-11 (100644264): cytochrome b-c1 complex subunit 6, mitochondrial [K00416]
* 100651452: cytochrome b-c1 complex subunit 7 [K00417]
* 105665701: cytochrome b-c1 complex subunit 7-like [K00417]
* 100643026: cytochrome b-c1 complex subunit 8 [K00418]
* UQCR-Q (100648669): cytochrome b-c1 complex subunit 8 [K00418]
* 100644237: cytochrome b-c1 complex subunit 9 [K00419]
* ox (110119285): cytochrome b-c1 complex subunit 9-like [K00419]
* npve (100631047): acyl-CoA delta-9 desaturase [K00507; EC 1.14.19.1]
* 100649922: acyl-CoA Delta(11) desaturase-like [K00507; EC 1.14.19.1]
* 100650033: acyl-CoA Delta(11) desaturase-like [K00507; EC 1.14.19.1]
* 100650274: acyl-CoA Delta(11) desaturase-like [K00507; EC 1.14.19.1]
* 105666323: acyl-CoA Delta(11) desaturase [K00507; EC 1.14.19.1]
* Hsepi (100648289): D-glucuronyl C5-epimerase [K01793; EC 5.1.3.17]
* ATPsynB (100648928): ATP synthase subunit b, mitochondrial [K02127]
* ATPsynC (100647486): ATP synthase lipid-binding protein, mitochondrial [K02128]
* ATPsynE (100642821): ATP synthase subunit e, mitochondrial [K02129]
* ATPsynF (100649625): putative ATP synthase subunit f, mitochondrial [K02130]
* ATPsynCF6 (100644568): ATP synthase-coupling factor 6, mitochondrial [K02131]
* blw (100645715): ATP synthase subunit alpha, mitochondrial [K02132]
* ATPsynbeta (100646360): ATP synthase subunit beta, mitochondrial [K02133; EC 7.1.2.2]
* ATPsyndelta (100645765): ATP synthase subunit delta, mitochondrial [K02134]
* 100643009: protein stunted isoform X2 [K02135]
* ATPsyngamma (100649465): ATP synthase subunit gamma, mitochondrial [K02136]
* ATPsynO (100643190): ATP synthase subunit O, mitochondrial [K02137]
* 100646557: ATP synthase subunit d, mitochondrial [K02138]
* 100651521: ATP synthase subunit g, mitochondrial [K02140]
* VhaSFD (100648051): V-type proton ATPase subunit H isoform X2 [K02144]
* 100643332: V-type proton ATPase catalytic subunit A [K02145; EC 7.1.2.2]
* VhaAC39-1 (105665822): V-type proton ATPase subunit d [K02146]
* Vha55 (100644823): V-type proton ATPase subunit B [K02147]
* Vha44 (100644844): V-type proton ATPase subunit C isoform X1 [K02148]
* Vha36-1 (100643813): V-type proton ATPase subunit D [K02149]
* Vha26 (100648858): V-type proton ATPase subunit E [K02150]
* Vha14-1 (100651333): V-type proton ATPase subunit F [K02151]
* Vha13 (100644800): V-type proton ATPase subunit G [K02152]
* 100649858: V-type proton ATPase subunit e [K02153]
* Vha100-1 (100644609): V-type proton ATPase 116 kDa subunit a isoform X2 [K02154]
* Vha100-2 (100646782): V-type proton ATPase 116 kDa subunit a isoform X1 [K02154]
* Vha16 (100646343): V-type proton ATPase 16 kDa proteolipid subunit [K02155]
* Cox11 (100651251): cytochrome c oxidase assembly protein COX11, mitochondrial [K02258]
* 100647476: cytochrome c oxidase copper chaperone [K02260]
* 100642567: cytochrome c oxidase subunit 4 isoform 1, mitochondrial [K02263]
* COX5A (100642401): cytochrome c oxidase subunit 5A, mitochondrial [K02264]
* 100651780: cytochrome c oxidase subunit 5B, mitochondrial [K02265]
* 100643317: cytochrome c oxidase subunit 6A1, mitochondrial [K02266]
* 100642237: cytochrome c oxidase subunit 6B1 [K02267]
* 100649217: cytochrome c oxidase subunit 6b-3 [K02267]
* 100650867: uncharacterized protein LOC100650867 [K02268]
* Oscillin (100651079): glucosamine-6-phosphate isomerase [K02564; EC 3.5.99.6]
* sfl (100643169): bifunctional heparan sulfate N-deacetylase/N-sulfotransferase [K02577; EC 3.5.1.-, 2.8.2.8]
* 100645097: acetyl-coenzyme A transporter 1 isoform X1 [K03372; EC 2.3.1.-]
* 100646695: V-type proton ATPase 21 kDa proteolipid subunit [K03661]
* 100646562: V-type proton ATPase subunit S1 [K03662]
* ND-18 (100649862): NADH dehydrogenase [ubiquinone] iron-sulfur protein 4, mitochondrial isoform X2 [K03937]
* 100651401: uncharacterized protein LOC100651401 [K03938]
* ND-13A (100652304): NADH dehydrogenase [ubiquinone] iron-sulfur protein 6, mitochondrial [K03939]
* ND-B8 (100645955): NADH dehydrogenase [ubiquinone] 1 alpha subcomplex subunit 2 [K03946]
* ND-MLRQ (100650519): cytochrome c oxidase subunit NDUFA4 [K03948]
* ND-13B (105665747): NADH dehydrogenase [ubiquinone] 1 alpha subcomplex subunit 5 [K03949]
* ND-B14 (100647452): NADH dehydrogenase [ubiquinone] 1 alpha subcomplex subunit 6 [K03950]
* 100646263: NADH dehydrogenase [ubiquinone] 1 alpha subcomplex subunit 7 [K03951]
* ND-19 (100645067): NADH dehydrogenase [ubiquinone] 1 alpha subcomplex subunit 8 [K03952]
* ND-39 (100644083): NADH dehydrogenase [ubiquinone] 1 alpha subcomplex subunit 9, mitochondrial isoform X1 [K03953]
* ND-42 (100644044): NADH dehydrogenase [ubiquinone] 1 alpha subcomplex subunit 10, mitochondrial [K03954]
* ND-ACP (105667138): acyl carrier protein, mitochondrial isoform X1 [K03955]
* Ndufb2 (100651178): NADH dehydrogenase [ubiquinone] 1 beta subcomplex subunit 2, mitochondrial [K03958]
* ND-B12 (100649398): NADH dehydrogenase [ubiquinone] 1 beta subcomplex subunit 3 [K03959]
* ND-B15 (100651624): uncharacterized protein LOC100651624 [K03960]
* ND-SGDH (100649271): NADH dehydrogenase [ubiquinone] 1 beta subcomplex subunit 5, mitochondrial [K03961]
* ND-B17 (100644354): uncharacterized protein LOC100644354 [K03962]
* ND-B18 (100646553): NADH dehydrogenase [ubiquinone] 1 beta subcomplex subunit 7 isoform X1 [K03963]
* ND-ASHI (100647466): NADH dehydrogenase [ubiquinone] 1 beta subcomplex subunit 8, mitochondrial [K03964]
* ND-B22 (100651975): NADH dehydrogenase [ubiquinone] 1 beta subcomplex subunit 9 [K03965]
* ND-PDSW (100644657): NADH dehydrogenase [ubiquinone] 1 beta subcomplex subunit 10 [K03966]
* ND-B14.5B (100644198): NADH dehydrogenase [ubiquinone] 1 subunit C2 [K03968]
* GAA1 (100649757): glycosylphosphatidylinositol anchor attachment 1 protein [K05289]
* PIG-K (105665768): putative GPI-anchor transamidase [K05290]
* PIG-S (100642425): GPI transamidase component PIG-S [K05291]
* PIG-T (100646696): GPI transamidase component PIG-T isoform X2 [K05292]
* PIG-U (100643377): phosphatidylinositol glycan anchor biosynthesis class U protein [K05293]
* 100648127: cytochrome c iso-1/iso-2-like [K08738]
* CytC (100648549): cytochrome c [K08738]
* NP15.6 (105665884): NADH dehydrogenase [ubiquinone] 1 beta subcomplex subunit 11, mitochondrial [K11351]
* ND-B17.2 (100644236): NADH dehydrogenase [ubiquinone] 1 alpha subcomplex subunit 12 [K11352]
* ND-B16.6 (105665640): NADH dehydrogenase [ubiquinone] 1 alpha subcomplex subunit 13 [K11353]
* 100642619: cytochrome P450 307a1 [K14939]
* Pfrx (100651694): 6-phosphofructo-2-kinase/fructose-2, 6-bisphosphatase 1 isoform X1 [K19029; EC 2.7.1.105, 3.1.3.46]
* 100644997: aromatic-L-amino-acid decarboxylase isoform X2 [K22329; EC 4.1.1.25]
* 100645237: tyrosine decarboxylase [K22329; EC 4.1.1.25]

## Modules complete in this genome
* Serine biosynthesis, glycerate-3P => serine (M00020)
* GABA (gamma-Aminobutyrate) shunt (M00027)
* C10-C20 isoprenoid biosynthesis, non-plant eukaryotes (M00367)
* Methionine degradation (M00035)
* Ubiquinone biosynthesis, eukaryotes, 4-hydroxybenzoate + polyprenyl-PP => ubiquinone (M00128)
* Pyrimidine degradation, uracil => beta-alanine, thymine => 3-aminoisobutanoate (M00046)
* De novo purine biosynthesis, PRPP + glutamine => IMP (M00048)
* Adenine ribonucleotide biosynthesis, IMP => ADP,ATP (M00049)
* Guanine ribonucleotide biosynthesis, IMP => GDP,GTP (M00050)
* Pyrimidine ribonucleotide biosynthesis, UMP => UDP/UTP,CDP/CTP (M00052)
* Inositol phosphate metabolism, PI=> PIP2 => Ins(1,4,5)P3 => Ins(1,3,4,5)P4 (M00130)
* Inositol phosphate metabolism, Ins(1,3,4,5)P4 => Ins(1,3,4)P3 => myo-inositol (M00131)
* Inositol phosphate metabolism, Ins(1,3,4)P3 => phytate (M00132)
* Polyamine biosynthesis, arginine => ornithine => putrescine (M00134)
* Deoxyribonucleotide biosynthesis, ADP/GDP/CDP/UDP => dATP/dGTP/dCTP/dUTP (M00053)
* Leucine degradation, leucine => acetoacetate + acetyl-CoA (M00036)
* beta-Oxidation, acyl-CoA synthesis (M00086)
* C1-unit interconversion, eukaryotes (M00141)
* N-glycan precursor biosynthesis (M00055)
* Glycosaminoglycan biosynthesis, linkage tetrasaccharide (M00057)
* Glycosaminoglycan biosynthesis, heparan sulfate backbone (M00059)
* Cysteine biosynthesis, homocysteine + serine => cysteine (M00338)
* Tyrosine degradation, tyrosine => homogentisate (M00044)
* NADH dehydrogenase (ubiquinone) Fe-S protein/flavoprotein complex, mitochondria (M00143)
* Succinate dehydrogenase (ubiquinone) (M00148)
* Citrate cycle, first carbon oxidation, oxaloacetate => 2-oxoglutarate (M00010)
* Citrate cycle, second carbon oxidation, 2-oxoglutarate => oxaloacetate (M00011)
* Glycolysis, core module involving three-carbon compounds (M00002)
* Gluconeogenesis, oxaloacetate => fructose-6P (M00003)
* Pentose phosphate pathway (Pentose phosphate cycle) (M00004)
* PRPP biosynthesis, ribose-5P => PRPP (M00005)
* Pentose phosphate pathway, oxidative phase, glucose-6P => ribulose-5P (M00006)
* Glycolysis (Embden-Meyerhof pathway), glucose => pyruvate (M00001)
* Glutathione biosynthesis, glutamate => glutathione (M00118)
* Fatty acid elongation in endoplasmic reticulum (M00415)
* Pentose phosphate pathway, non-oxidative phase, fructose-6P => ribose-5P (M00007)
* Citrate cycle (TCA cycle, Krebs cycle) (M00009)
* Malonate semialdehyde pathway, propanoyl-CoA => acetyl-CoA (M00013)
* Glucuronate pathway (uronate pathway) (M00014)
* Proline biosynthesis, glutamate => proline (M00015)
* Coenzyme A biosynthesis, pantothenate => CoA (M00120)
* C5 isoprenoid biosynthesis, mevalonate pathway (M00095)
* Acylglycerol degradation (M00098)
* Sphingosine biosynthesis (M00099)
* Sphingosine degradation (M00100)
* UDP-Glc biosynthesis, Glc => UDP-Glc (M00549)
* Betaine biosynthesis, choline => betaine (M00555)
* Glycine cleavage system (M00621)
* Galactose degradation, Leloir pathway, galactose => alpha-D-glucose-1P (M00632)
* UDP-Gal biosynthesis, Gal => UDP-Gal (M00554)
* N-glycosylation by oligosaccharyltransferase (M00072)
* N-glycan precursor trimming (M00073)
* V-type ATPase, eukaryotes (M00160)
* Fatty acid biosynthesis, initiation (M00082)
* Fatty acid biosynthesis, elongation (M00083)
* Pyruvate oxidation, pyruvate => acetyl-CoA (M00307)
* Fatty acid elongation in mitochondria (M00085)
* beta-Oxidation (M00087)
* Triacylglycerol biosynthesis (M00089)
* Phosphatidylcholine (PC) biosynthesis, choline => PC (M00090)
* Phosphatidylethanolamine (PE) biosynthesis, ethanolamine => PE (M00092)
* Ceramide biosynthesis (M00094)
* beta-Oxidation, peroxisome, VLCFA (M00861)
* Heme biosynthesis, animals and fungi, glycine => heme (M00868)
* Tetrahydrobiopterin biosynthesis, GTP => BH4 (M00842)
* Glycogen degradation, glycogen => glucose-6P (M00855)
* Glycogen biosynthesis, glucose-1P => glycogen/starch (M00854)
* Lipoic acid biosynthesis, eukaryotes, octanoyl-ACP => dihydrolipoyl-H (M00882)
* Lipoic acid biosynthesis, animals and bacteria, octanoyl-ACP => dihydrolipoyl-H => dihydrolipoyl-E2 (M00883)
* Molybdenum cofactor biosynthesis, GTP => molybdenum cofactor (M00880)
* UDP-GlcNAc biosynthesis, eukaryotes, Fru-6P => UDP-GlcNAc (M00892)
* Proline degradation, proline => glutamate (M00970)
* Proline metabolism (M00972)
* Guanine ribonucleotide degradation, GMP => Urate (M00959)
* Adenine ribonucleotide degradation, AMP => Urate (M00958)
* GDP-L-Fuc biosynthesis, GDP-Man => GDP-L-Fuc (M01016)
* GPI-anchor remodeling (M00983)
* Molting hormone biosynthesis, insects, 2,22,25-trideoxyecdysone => ecdysone => 20-hydroxyecdysone (M01013)
* UDP-GlcNAc biosynthesis, GlcNAc => UDP-GlcNAc (M01003)
* GDP-Man biosynthesis, Man => GDP-Man (M01015)
* Juvenile hormone biosynthesis, insects, farnesyl-PP => juvenile hormone III (M01047)
* GDP-Man biosynthesis, Fru-6P => GDP-Man (M01000)

## Related pathways
* Glycolysis / Gluconeogenesis; Citrate cycle (TCA cycle); Pentose phosphate pathway; Pentose and glucuronate interconversions; Fructose and mannose metabolism; Galactose metabolism; Ascorbate and aldarate metabolism; Fatty acid biosynthesis; Fatty acid elongation; Fatty acid degradation; Steroid biosynthesis; Ubiquinone and other terpenoid-quinone biosynthesis; Oxidative phosphorylation; Arginine biosynthesis; Purine metabolism; Caffeine metabolism; Pyrimidine metabolism; Alanine, aspartate and glutamate metabolism; Glycine, serine and threonine metabolism; Cysteine and methionine metabolism; Valine, leucine and isoleucine degradation; Valine, leucine and isoleucine biosynthesis; Lysine degradation; Arginine and proline metabolism; Histidine metabolism; Tyrosine metabolism; Phenylalanine metabolism; Tryptophan metabolism; Phenylalanine, tyrosine and tryptophan biosynthesis; beta-Alanine metabolism; Taurine and hypotaurine metabolism; Phosphonate and phosphinate metabolism; Selenocompound metabolism; D-Amino acid metabolism; Glutathione metabolism; Starch and sucrose metabolism; N-Glycan biosynthesis; Other glycan degradation; Mucin type O-glycan biosynthesis; Various types of N-glycan biosynthesis; Other types of O-glycan biosynthesis; Mannose type O-glycan biosynthesis; Amino sugar and nucleotide sugar metabolism; Glycosaminoglycan degradation; Glycosaminoglycan biosynthesis - chondroitin sulfate / dermatan sulfate; Glycosaminoglycan biosynthesis - heparan sulfate / heparin; Glycerolipid metabolism; Inositol phosphate metabolism; Glycosylphosphatidylinositol (GPI)-anchor biosynthesis; Glycerophospholipid metabolism; Ether lipid metabolism; Arachidonic acid metabolism; alpha-Linolenic acid metabolism; Sphingolipid metabolism; Glycosphingolipid biosynthesis - lacto and neolacto series; Glycosphingolipid biosynthesis - globo and isoglobo series; Glycosphingolipid biosynthesis - ganglio series; Pyruvate metabolism; Glyoxylate and dicarboxylate metabolism; Propanoate metabolism; Butanoate metabolism; One carbon pool by folate; Thiamine metabolism; Riboflavin metabolism; Vitamin B6 metabolism; Nicotinate and nicotinamide metabolism; Pantothenate and CoA biosynthesis; Biotin metabolism; Lipoic acid metabolism; Folate biosynthesis; Retinol metabolism; Porphyrin metabolism; Terpenoid backbone biosynthesis; Nitrogen metabolism; Sulfur metabolism; Metabolism of xenobiotics by cytochrome P450; Insect hormone biosynthesis; Drug metabolism - cytochrome P450; Drug metabolism - other enzymes; Biosynthesis of unsaturated fatty acids
